Organism: Saccharomyces cerevisiae S288C
Source: YMDB

Proteins:
Probable 1-acyl-sn-glycerol-3-phosphate acyltransferase (SLC1, YDL052C, P33333); Glycerol-3-phosphate O-acyltransferase 1 (GPT1, YBL011W, P32784); Glycerol-3-phosphate O-acyltransferase 2 (GPT2, YKR067W, P36148); Lysophospholipid acyltransferase (ALE1, YOR175C, Q08548); CDP-diacylglycerol--glycerol-3-phosphate 3-phosphatidyltransferase (PGS1, YCL004W, P25578); Phosphatidate cytidylyltransferase (CDS1, YBR029C, P38221); Cardiolipin synthase (CRD1, YDL142C, Q07560); Lipase 5 (TGL5, YOR081C, Q12043); Lipase 4 (TGL4, YKR089C, P36165); Phosphatidylglycerophosphatase GEP4, mitochondrial (GEP4, YHR100C, P38812); Taz1p (N1NWI7); Cld1p (N1P9W4); Mitochondrial distribution and morphology protein 35 (MDM35, YKL053C-A, O60200); Mitochondrial distribution and morphology protein 10 (MDM10, YAL010C, P18409); Maintenance of mitochondrial morphology protein 1 (MMM1, YLL006W, P41800); Mitochondrial distribution and morphology protein 34 (MDM34, YGL219C, P53083); Phosphatidate cytidylyltransferase, mitochondrial (TAM41, YGR046W, P53230); Protein UPS1, mitochondrial (UPS1, YLR193C, Q05776); Lysophosphatidic acid:oleoyl-CoA acyltransferase 1 (LOA1, YPR139C, Q06508); Mitochondrial distribution and morphology protein 12 (MDM12, YOL009C, Q92328)

Metabolites:
Coenzyme A; Glycerol 3-phosphate; Pyrophosphate; LPA(16:0/0:0); Cytidine triphosphate; Palmityl-CoA; Dihydroxyacetone phosphate; Cytidine monophosphate; NADPH; NADP; hexadec-2-enoyl-CoA; palmitoyl-CoA; hydron; water; phosphate; PA(16:0/16:0); PA(16:0/16:1(9Z)); CL(16:0/16:0/16:1(11Z)/22:0); 1-MLCL(0:0/16:0/16:0/16:0); 2-MLCL(16:0/16:0/16:0/0:0); CDP-DG(16:0/16:0); CDP-DG(16:1(11Z)/22:0); PGP(16:0/16:0); PG(16:0/16:0); Glycerone phosphate

Reactions of these enzymes among the pathway's metabolites:
1. PA(16:0/16:0) + hydron + Cytidine triphosphate => Pyrophosphate + CDP-DG(16:0/16:0); enzyme: Phosphatidate cytidylyltransferase (CDS1), Phosphatidate cytidylyltransferase, mitochondrial (TAM41)
2. CDP-DG(16:0/16:0) + Glycerol 3-phosphate => PGP(16:0/16:0) + hydron + Cytidine monophosphate; enzyme: CDP-diacylglycerol--glycerol-3-phosphate 3-phosphatidyltransferase (PGS1)
3. PGP(16:0/16:0) + water => phosphate + PG(16:0/16:0); enzyme: Phosphatidylglycerophosphatase GEP4, mitochondrial (GEP4)
4. PG(16:0/16:0) + CDP-DG(16:1(11Z)/22:0) => Cytidine monophosphate + Hydrogen Ion + CL(16:0/16:0/16:1(11Z)/22:0); enzyme: Cardiolipin synthase (CRD1)
5. CL(16:0/16:0/16:1(11Z)/22:0) => 1-MLCL(0:0/16:0/16:0/16:0); enzyme: Cld1p (N1P9W4)
6. 2-MLCL(16:0/16:0/16:0/0:0) => CL(16:0/16:0/16:1(11Z)/22:0); enzyme: Taz1p (N1NWI7)

Pathway: Cardiolipin Biosynthesis CL(16:0/16:0/16:1(11Z)/22:0) (PW012420)